Nitrogen cycle - Mycolicibacterium brumae
KEGG pathway mbrm01310
Organism: Mycolicibacterium brumae (Prokaryotes > Bacteria > Actinomycetota > Mycolicibacterium)
Projected from a reference pathway through KEGG orthologs, so not all of it need apply to this organism.
Only part of this genome's gene assignments is listed here.
Class: Pathway map

## Dissimilatory nitrate reduction, nitrate => ammonia (module M00530, complete in this genome)
(1) Nitrate => Nitrite. Nitrite + Acceptor + H2O <=> Nitrate + Reduced acceptor (R00798, EC 1.7.99.-). Catalysed by nitrate reductase / nitrite oxidoreductase, beta subunit: narH (L2Z93_002342); nitrate reductase gamma subunit: narI (L2Z93_002340). Alternatively: Nitrate + Hydroquinone <=> Nitrite + Quinone + H2O (R09497, EC 1.7.5.1). Catalysed by nitrate reductase / nitrite oxidoreductase, beta subunit: narH; nitrate reductase gamma subunit: narI.
(2) Nitrite => Ammonia. Ammonia + 3 NAD+ + 2 H2O <=> Nitrite + 3 NADH + 3 H+ (R00787, EC 1.7.1.15). Catalysed by nitrite reductase (NADH) large subunit: nirB (L2Z93_000969); nitrite reductase (NADH) small subunit: nirD (L2Z93_000970).

## Modules complete in this genome
* Dissimilatory nitrate reduction, nitrate => ammonia (M00530)
